Nucleotide interconversion in Lactococcus garvieae IPLA 31405
Subsystem of AGORA2 Lactococcus garvieae IPLA 31405, a genome-scale metabolic model of Lactococcus garvieae IPLA 31405, version 2.01. It holds 62 reactions and 48 genes.
Reactions are grouped by the subsystem they have in other AGORA2 strains.

1. Adenylate Kinase (ADK1), EC 2.7.4.3
   AMP + ATP <-> 2 ADP  (cytoplasm)
   Genes: 1181234.4.591_17.peg

2. Adentylate Kinase (GTP) (ADK3), EC 2.7.4.10, 2.7.4.4
   AMP + GTP <-> ADP + GDP  (cytoplasm)
   Genes: 1181234.4.591_17.peg

3. Adenylate Cyclase (ADNCYC), EC 4.6.1.1
   ATP -> 3,5-cyclic AMP(1-) + Diphosphate  (cytoplasm)
   Genes: I6G86_RS00650 or Y7C_RS03390 or I6G86_RS00650 or Y7C_RS03390

4. Adenosine Kinase (ADNK1), EC 2.7.1.20, 2.7.1.74
   Adenosine + ATP -> ADP + AMP + H+  (cytoplasm)
   Genes: WP_003134016.1 or Y7C_RS04015

5. ADPribose Diphosphatase (ADPRDP), EC 3.6.1.13
   ADPribose + H2O -> AMP + 2 H+ + alpha-D-Ribose 5-phosphate  (cytoplasm)
   Genes: WP_003133452.1 or Y7C_RS07890 or I6G86_RS07925 or Y7C_RS01825

6. 3, 5-Bisphosphate Nucleotidase (BPNT), EC 3.1.3.7, 3.1.3.97
   H2O + adenosine 3,5-bismonophosphate(4-) -> AMP + phosphate  (cytoplasm)

7. ATPcytidine 5-Phosphotransferase (CYTDK1), EC 2.7.1.213, 2.7.1.48
   ATP + Cytidine -> ADP + CMP + H+  (cytoplasm)
   Genes: Y7C_RS04785 or udk

8. cytidine kinase (GTP) (CYTDK2), EC 2.7.1.213, 2.7.1.48
   Cytidine + GTP -> CMP + GDP + H+  (cytoplasm)
   Genes: Y7C_RS04785 or udk

9. Cytidylate Kinase (CMP) (CYTK1), EC 2.7.4.14, 2.7.4.25
   ATP + CMP <-> ADP + CDP  (cytoplasm)
   Genes: Y7C_RS09100 or cmk

10. adenylate kinase (CTP) (ADK5)
   AMP + CTP <-> ADP + CDP  (cytoplasm)
   Genes: 1181234.4.591_17.peg

11. Nucleoside-Diphosphate Kinase (ATP:CDP) (NDPK3), EC 2.7.4.6
   ATP + CDP <-> ADP + CTP  (cytoplasm)
   Genes: Y7C_RS06815 or WP_004257430.1

12. ribonucleoside-triphosphate reductase (CTP) (RNTR3), EC 1.17.4.2
   CTP + Reduced thioredoxin -> dCTP + H2O + Oxidized thioredoxin  (cytoplasm)
   Genes: Y7C_RS00910

13. adenylate kinase (dCTP) (ADK8)
   AMP + dCTP <-> ADP + dCDP  (cytoplasm)
   Genes: 1181234.4.591_17.peg

14. Cytidylate Kinase (dCMP) (CYTK2), EC 2.7.4.13, 2.7.4.14, 2.7.4.25
   ATP + dCMP <-> ADP + dCDP  (cytoplasm)
   Genes: Y7C_RS09100 or cmk

15. Nucleoside-Diphosphate Kinase (ATP:dCDP) (NDPK7), EC 2.7.4.6
   ATP + dCDP <-> ADP + dCTP  (cytoplasm)
   Genes: Y7C_RS06815 or WP_004257430.1

16. Ribonucleoside-Diphosphate Reductase (CDP) (RNDR3), EC 1.17.4.1
   CDP + Reduced thioredoxin -> dCDP + H2O + Oxidized thioredoxin  (cytoplasm)
   Genes: Y7C_RS08170 and Y7C_RS08175 and Y7C_RS08180

17. Deoxyadenosine Deaminase (DADA), EC 3.5.4.4
   2-deoxyadenosine + H2O + H+ -> Deoxyinosine + Ammonium  (cytoplasm)
   Genes: Y7C_RS01115 or WP_003133253.1

18. Deoxyadenosine Kinase (DADNK), EC 2.7.1.145, 2.7.1.74, 2.7.1.76
   ATP + 2-deoxyadenosine -> ADP + dAMP(2-) + H+  (cytoplasm)
   Genes: (Y7C_RS01775 or WP_017371076.1 or WP_003133439.1 or Y7C_RS06270) and (Y7C_RS01775 or Y7C_RS06270)

19. ATP:AMP Phosphotransferase Ec:2.7.4.11 (r0345)
   ATP + dAMP(2-) <-> ADP + dADP  (cytoplasm)
   Genes: I6G86_RS00945 or Y7C_RS03105

20. adenylate kinase (dATP) (ADK7)
   AMP + dATP <-> ADP + dADP  (cytoplasm)
   Genes: 1181234.4.591_17.peg

21. guanylate kinase (GMPdATP) (GK2), EC 2.7.4.8
   dATP + GMP <-> dADP + GDP  (cytoplasm)
   Genes: Y7C_RS01760 or gmk

22. Nucleoside-Diphosphate Kinase (ATP:dADP) (NDPK8), EC 2.7.4.6
   ATP + dADP <-> ADP + dATP  (cytoplasm)
   Genes: Y7C_RS06815 or WP_004257430.1

23. Deoxyuridine Kinase (ATP:Deoxyuridine) (DURIK1), EC 2.7.1.145, 2.7.1.21
   ATP + Deoxyuridine -> ADP + dUMP + H+  (cytoplasm)
   Genes: WP_003134298.1 or Y7C_RS09960

24. Thymidylate Synthase (TMDS), EC 2.1.1.45
   dUMP + 5,10-Methylenetetrahydrofolate -> 7,8-Dihydrofolate + dTMP  (cytoplasm)
   Genes: 1181234.4.1027_20.peg

25. DTMP Kinase (DTMPK), EC 2.7.4.12, 2.7.4.13, 2.7.4.9
   ATP + dTMP -> ADP + dTDP  (cytoplasm)
   Genes: Y7C_RS03555 or WP_003133897.1

26. adenylate kinase (dTTP) (ADK10)
   AMP + dTTP <-> ADP + dTDP  (cytoplasm)
   Genes: 1181234.4.591_17.peg

27. Nucleoside-Diphosphate Kinase (ATP:dTDP) (NDPK4), EC 2.7.4.6
   ATP + dTDP <-> ADP + dTTP  (cytoplasm)
   Genes: Y7C_RS06815 or WP_004257430.1

28. ATP:dUMP Phosphotransferase (URIDK3), EC 3.2.1.18
   ATP + dUMP <-> ADP + dUDP  (cytoplasm)
   Genes: Y7C_RS01760 or gmk or WP_003133897.1

29. adenylate kinase (dUTP) (ADK11)
   AMP + dUTP <-> ADP + dUDP  (cytoplasm)
   Genes: 1181234.4.591_17.peg

30. Nucleoside-Diphosphate Kinase (ATP:dUDP) (NDPK6), EC 2.7.4.6
   ATP + dUDP <-> ADP + dUTP  (cytoplasm)
   Genes: Y7C_RS06815 or WP_004257430.1

31. Deoxyuridine Phosphorylase (DURIPP), EC 2.4.2.1, 2.4.2.2, 2.4.2.3, 2.4.2.4
   Deoxyuridine + phosphate <-> 2-Deoxy-D-ribose 1-phosphate + uracil  (cytoplasm)
   Genes: Y7C_RS07955 or Y7C_RS07960 or WP_004256806.1 or Y7C_RS05580 or WP_004258137.1 or WP_004258134.1

32. Inosine hydrolase (INSH), EC 3.2.2.8
   H2O + Inosine -> Hypoxanthine + D-ribose  (cytoplasm)
   Genes: WP_003133836.1

33. Nucleoside-Diphosphate Kinase (ATP:GDP) (NDPK1), EC 2.7.4.6
   ATP + GDP <-> ADP + GTP  (cytoplasm)
   Genes: Y7C_RS06815 or WP_004257430.1

34. Nucleoside-Diphosphate Kinase (ATP:DIDP) (NDPK10), EC 2.7.4.6
   ATP + dIDP <-> ADP + dITP(4-)  (cytoplasm)
   Genes: WP_004257430.1

35. Nucleoside-Diphosphate Kinase (ATP:UDP) (NDPK2), EC 2.7.4.6
   ATP + UDP <-> ADP + UTP  (cytoplasm)
   Genes: 1181234.4.1314_16.peg

36. CTP Synthase (NH3) (CTPS1), EC 6.3.4.2
   ATP + Ammonium + UTP -> ADP + CTP + 2 H+ + phosphate  (cytoplasm)
   Genes: Y7C_RS03810

37. UTPcytidine 5-phosphotransferase (CYTDK4), EC 2.7.1.48
   Cytidine + UTP -> CMP + H+ + UDP  (cytoplasm)
   Genes: Y7C_RS04785 or udk

38. ribonucleoside-triphosphate reductase (UTP) (RNTR4), EC 1.17.4.2
   Reduced thioredoxin + UTP -> dUTP + H2O + Oxidized thioredoxin  (cytoplasm)
   Genes: Y7C_RS00910

39. Uridine triphosphate:AMP phosphotransferase (UTPATPT), EC 2.7.4.10
   AMP + UTP <-> ADP + UDP  (cytoplasm)
   Genes: 1181234.4.591_17.peg

40. ATP:nucleoside-phosphate phosphotransferase (NPPH)
   ATP + Nucleoside phosphate <-> ADP + Nucleoside diphosphate  (cytoplasm)
   Genes: gmk or Y7C_RS01760

41. Purine-Nucleoside Phosphorylase (Adenosine) (PUNP1), EC 2.4.2.1
   Adenosine + phosphate <-> Adenine + alpha-D-Ribose 1-phosphate  (cytoplasm)
   Genes: Y7C_RS07960 or Y7C_RS07955 or WP_004258137.1 or WP_004258134.1

42. Purine-Nucleoside Phosphorylase (Xanthosine) (PUNP7), EC 2.4.2.-, 2.4.2.1
   phosphate + xanthosine <-> alpha-D-Ribose 1-phosphate + Xanthine  (cytoplasm)
   Genes: Y7C_RS07955 or Y7C_RS07960 or WP_004258137.1 or WP_004258134.1

43. Ribonucleoside-Diphosphate Reductase (ADP) (RNDR1), EC 1.17.4.1
   ADP + Reduced thioredoxin -> dADP + H2O + Oxidized thioredoxin  (cytoplasm)
   Genes: Y7C_RS08170 and Y7C_RS08175 and Y7C_RS08180

44. Ribonucleoside-Diphosphate Reductase (GDP) (RNDR2), EC 1.17.4.1
   GDP + Reduced thioredoxin -> dGDP + H2O + Oxidized thioredoxin  (cytoplasm)
   Genes: Y7C_RS08175 and Y7C_RS08170 and Y7C_RS08180

45. adenylate kinase (dGTP) (ADK9)
   AMP + dGTP <-> ADP + dGDP  (cytoplasm)
   Genes: 1181234.4.591_17.peg

46. Deoxyguanylate Kinase (dGMP:ATP) (DGK1), EC 2.7.4.12, 2.7.4.13, 2.7.4.8
   ATP + dGMP <-> ADP + dGDP  (cytoplasm)
   Genes: gmk or Y7C_RS01760 or Y7C_RS01760 or gmk

47. Nucleoside-Diphosphate Kinase (ATP:dGDP) (NDPK5), EC 2.7.4.6
   ATP + dGDP <-> ADP + dGTP  (cytoplasm)
   Genes: Y7C_RS06815 or WP_004257430.1

48. Nucleoside triphosphate tripolyhydrolase (NTPTP1), EC 3.1.5.1
   dGTP + H2O -> Deoxyguanosine + triphosphate(5-)  (cytoplasm)
   Genes: Y7C_RS07735

49. ATP:Deoxyguanosine 5-Phosphotransferase (r0456), EC 2.7.1.113
   ATP + Deoxyguanosine -> ADP + dGMP + H+  (cytoplasm)
   Genes: ((Y7C_RS06270 or Y7C_RS01775) and (Y7C_RS06270 or WP_017371076.1 or WP_003133439.1 or Y7C_RS01775)) or Y7C_RS01775 or Y7C_RS06270

50. adenylate kinase (Inorganic triphosphate) (ADK2), EC 2.7.4.3
   AMP + triphosphate(5-) <-> ADP + Diphosphate  (cytoplasm)
   Genes: Y7C_RS03105 or I6G86_RS00945

51. Ribonucleoside-Diphosphate Reductase (UDP) (RNDR4), EC 1.17.4.1
   Reduced thioredoxin + UDP -> dUDP + H2O + Oxidized thioredoxin  (cytoplasm)
   Genes: Y7C_RS08180 and Y7C_RS08170 and Y7C_RS08175

52. ribonucleoside-triphosphate reductase (ATP) (RNTR1), EC 1.17.4.2
   ATP + Reduced thioredoxin -> dATP + H2O + Oxidized thioredoxin  (cytoplasm)
   Genes: Y7C_RS00910

53. ribonucleoside-triphosphate reductase (GTP) (RNTR2), EC 1.17.4.2
   GTP + Reduced thioredoxin -> dGTP + H2O + Oxidized thioredoxin  (cytoplasm)
   Genes: Y7C_RS00910

54. Thymidine Kinase (ATP:Thymidine) (TMDK1), EC 2.7.1.145, 2.7.1.21
   ATP + Thymidine -> ADP + dTMP + H+  (cytoplasm)
   Genes: WP_003134298.1 or Y7C_RS09960

55. UMP Kinase (UMPK), EC 2.7.4.14, 2.7.4.22, 2.7.4.4
   ATP + UMP <-> ADP + UDP  (cytoplasm)
   Genes: Y7C_RS03105 or I6G86_RS00945 or Y7C_RS01760 or gmk

56. Adenylosuccinate Synthase (ADSS), EC 6.3.4.4
   L-aspartate + GTP + IMP -> N6-(1,2-Dicarboxyethyl)-AMP + GDP + 2 H+ + phosphate  (cytoplasm)
   Genes: 1181234.4.292.peg

57. ITPcytidine 5-phosphotransferase (CYTDK3), EC 2.7.4.14
   Cytidine + ITP(3-) -> CMP + H+ + IDP(3-)  (cytoplasm)
   Genes: Y7C_RS09100 or cmk

58. Nucleoside-Diphosphate Kinase (ATP:IDP) (NDPK9), EC 2.7.4.6
   ATP + IDP(3-) <-> ADP + ITP(3-)  (cytoplasm)
   Genes: Y7C_RS06815 or WP_004257430.1

59. Guanylate Kinase (GMP:ATP) (GK1), EC 2.7.4.8
   ATP + GMP <-> ADP + GDP  (cytoplasm)
   Genes: gmk or Y7C_RS01760 or Y7C_RS01760 or gmk

60. GMP Reductase (GMPR), EC 1.7.1.7
   GMP + 2 H+ + NADPH -> IMP + NADP+ + Ammonium  (cytoplasm)
   Genes: 1181234.4.1346.peg

61. IMP Dehydrogenase (IMPD), EC 1.1.1.205
   H2O + IMP + NAD+ -> H+ + NADH + Xanthosine 5-phosphate  (cytoplasm)
   Genes: 1181234.4.1074_19.peg

62. GMP Synthase (GMPS2), EC 6.3.5.2
   ATP + L-glutamine + H2O + Xanthosine 5-phosphate -> AMP + L-glutamate + GMP + 2 H+ + Diphosphate  (cytoplasm)
   Genes: 1181234.4.548_17.peg